380_genome (pavan-kumar-s/community_modelling): Bifidobacterium shunt
Organism: an organism or community that the file does not name
36 reactions and 15 genes.

reaction | equation | compartment | EC | gene rule | PMID
rxn00216_c0: ATP:D-glucose 6-phosphotransferase | D-Glucose + ATP → H+ + ADP + D-glucose-6-phosphate | cytosol | 2.7.1.1, 2.7.1.2 | NODE_3_403788_404696 | -
rxn00558_c0: D-glucose-6-phosphate aldose-ketose-isomerase | D-glucose-6-phosphate ⇌ D-fructose-6-phosphate | cytosol | 5.3.1.9 | NODE_2_126438_125131 | -
rxn00785_c0: D-Fructose 6-phosphate:D-glyceraldehyde-3-phosphate glycolaldehyde transferase | D-fructose-6-phosphate + Glyceraldehyde3-phosphate ⇌ D-Xylulose5-phosphate + D-Erythrose4-phosphate | cytosol | 2.2.1.1 | NODE_11_124535_126514 | -
rxn01116_c0: D-Ribulose-5-phosphate 3-epimerase | D-Ribulose5-phosphate ⇌ D-Xylulose5-phosphate | cytosol | 5.1.3.1 | NODE_8_3962_4561 or NODE_8_199843_199205 | -
rxn01200_c0: Sedoheptulose-7-phosphate:D-glyceraldehyde-3-phosphate glycolaldehyde transferase | Glyceraldehyde3-phosphate + Sedoheptulose7-phosphate ⇌ ribose-5-phosphate + D-Xylulose5-phosphate | cytosol | 2.2.1.1 | NODE_11_124535_126514 | -
rxn00777_c0: D-ribose-5-phosphate aldose-ketose-isomerase | ribose-5-phosphate ⇌ D-Ribulose5-phosphate | cytosol | 5.3.1.6 | - | -
rxn15114_c0: D-ribose-5-phosphate aldose-ketose-isomerase | alpha-D-Ribose 5-phosphate ⇌ D-Ribulose5-phosphate | cytosol | 5.3.1.6 | - | -
rxn04443_c0: sedoheptulose-7-phosphate:D-glyceraldehyde-3-phosphate glycolaldehydetransferase | ribose-5-phosphate + Aminofructose 6-phosphate ⇌ Sedoheptulose7-phosphate + Iminoerythrose 4-phosphate | cytosol | 2.2.1.1 | NODE_11_124535_126514 | -
rxn01333_c0: sedoheptulose-7-phosphate:D-glyceraldehyde-3-phosphate glyceronetransferase | Glyceraldehyde3-phosphate + Sedoheptulose7-phosphate ⇌ D-fructose-6-phosphate + D-Erythrose4-phosphate | cytosol | 2.2.1.2 | NODE_1_844089_843448 | -
rxn02380_c0: beta-D-Glucose 6-phosphate ketol-isomerase | beta-D-Glucose 6-phosphate ⇌ D-fructose-6-phosphate | cytosol | 5.3.1.9 | NODE_2_126438_125131 | -
rxn15271_c0: beta-D-Fructose 6-phosphate:D-glyceraldehyde-3-phosphate glycolaldehyde transferase | Glyceraldehyde3-phosphate + 6-O-phosphonato-beta-D-fructofuranose ⇌ D-Xylulose5-phosphate + D-Erythrose4-phosphate | cytosol | 2.2.1.1 | NODE_11_124535_126514 | -
rxn04676_c0: D-xylulose-5-phosphate:thiamin diphosphate glycolaldehydetransferase | TPP + D-Xylulose5-phosphate ⇌ Glyceraldehyde3-phosphate + 2-(1,2-Dihydroxyethyl)-TPP | cytosol | 2.2.1.1 | NODE_11_124535_126514 | -
rxn00781_c0: D-Glyceraldehyde-3-phosphate:NAD+ oxidoreductase(phosphorylating) | Phosphate + NAD + Glyceraldehyde3-phosphate ⇌ H+ + NADH + 1,3-Bisphospho-D-glycerate | cytosol | 1.2.1.12 | NODE_7_74362_75369 | -
rxn01100_c0: ATP:3-phospho-D-glycerate 1-phosphotransferase | ATP + 3-Phosphoglycerate ⇌ ADP + 1,3-Bisphospho-D-glycerate | cytosol | 2.7.2.3 | NODE_7_75543_76730 | -
rxn15228_c0: Sedoheptulose-7-phosphate:D-glyceraldehyde-3-phosphate glycolaldehyde transferase | Glyceraldehyde3-phosphate + Sedoheptulose7-phosphate ⇌ D-Xylulose5-phosphate + alpha-D-Ribose 5-phosphate | cytosol | 2.2.1.1 | NODE_11_124535_126514 | -
rxn15630_c0: sedoheptulose-7-phosphate:D-glyceraldehyde-3-phosphate glycolaldehydetransferase | Aminofructose 6-phosphate + alpha-D-Ribose 5-phosphate ⇌ Sedoheptulose7-phosphate + Iminoerythrose 4-phosphate | cytosol | 2.2.1.1 | NODE_11_124535_126514 | -
rxn04678_c0: D-Sedoheptulose-7-phosphate:thiamin diphosphate glycolaldehydetransferase | TPP + Sedoheptulose7-phosphate ⇌ ribose-5-phosphate + 2-(1,2-Dihydroxyethyl)-TPP | cytosol | 2.2.1.1 | NODE_11_124535_126514 | -
rxn15640_c0: D-Sedoheptulose-7-phosphate:thiamin diphosphate glycolaldehydetransferase | TPP + Sedoheptulose7-phosphate ⇌ 2-(1,2-Dihydroxyethyl)-TPP + alpha-D-Ribose 5-phosphate | cytosol | 2.2.1.1 | NODE_11_124535_126514 | -
rxn01977_c0: alpha-D-Glucose 6-phosphate ketol-isomerase | D-glucose-6-phosphate ⇌ beta-D-Glucose 6-phosphate | cytosol | 5.3.1.9 | NODE_2_126438_125131 | -
rxn00225_c0: ATP:acetate phosphotransferase | ATP + Acetate ⇌ ADP + Acetylphosphate | cytosol | 2.7.2.1 | NODE_7_120730_121917 | -
rxn00459_c0: 2-phospho-D-glycerate hydro-lyase (phosphoenolpyruvate-forming) | 2-Phospho-D-glycerate ⇌ H2O + Phosphoenolpyruvate | cytosol | 4.2.1.11 | NODE_1_18609_17359 or NODE_3_80142_78928 | -
rxn00148_c0: ATP:pyruvate 2-O-phosphotransferase | H+ + ADP + Phosphoenolpyruvate → Pyruvate + ATP | cytosol | 2.7.1.40 | NODE_6_69991_71403 or NODE_7_87592_89058 | -
rxn00499_c0: (S)-Lactate:NAD+ oxidoreductase | NAD + L-Lactate ⇌ H+ + Pyruvate + NADH | cytosol | 1.1.1.27 | NODE_7_263780_264658 | -
rxn00304_c0: GTP:pyruvate 2-O-phosphotransferase | H+ + Phosphoenolpyruvate + GDP → Pyruvate + GTP | cytosol | 2.7.1.40 | NODE_6_69991_71403 or NODE_7_87592_89058 | -
rxn00411_c0: CTP:pyruvate 2-O-phosphotransferase | H+ + Phosphoenolpyruvate + CDP → Pyruvate + CTP | cytosol | 2.7.1.40 | NODE_6_69991_71403 or NODE_7_87592_89058 | -
rxn00460_c0: UTP:pyruvate 2-O-phosphotransferase | H+ + UDP + Phosphoenolpyruvate → Pyruvate + UTP | cytosol | 2.7.1.40 | NODE_6_69991_71403 or NODE_7_87592_89058 | -
rxn00517_c0: ITP:pyruvate 2-O-phosphotransferase | H+ + Phosphoenolpyruvate + IDP → Pyruvate + ITP | cytosol | 2.7.1.40 | NODE_6_69991_71403 or NODE_7_87592_89058 | -
rxn00840_c0: dATP:pyruvate 2-O-phosphotransferase | H+ + Phosphoenolpyruvate + dADP → Pyruvate + dATP | cytosol | 2.7.1.40 | NODE_6_69991_71403 or NODE_7_87592_89058 | -
rxn01354_c0: dGTP:pyruvate 2-O-phosphotransferase | H+ + Phosphoenolpyruvate + dGDP → Pyruvate + dGTP | cytosol | 2.7.1.40 | NODE_6_69991_71403 or NODE_7_87592_89058 | -
rxn01667_c0: NTP:pyruvate O2-phosphotransferase | H+ + Phosphoenolpyruvate + NDP → Pyruvate + NTP | cytosol | 2.7.1.40 | NODE_6_69991_71403 or NODE_7_87592_89058 | -
rxn01106_c0: 2-Phospho-D-glycerate 2,3-phosphomutase | 2-Phospho-D-glycerate ⇌ 3-Phosphoglycerate | cytosol | 5.4.2.12 | NODE_7_78598_80127 | -
rxn01169_c0: ATP:beta-D-glucose 6-phosphotransferase | beta-D-Glucose + ATP → H+ + ADP + beta-D-Glucose 6-phosphate | cytosol | 2.7.1.1, 2.7.1.2 | NODE_3_403788_404696 | -
rxn02228_c0: 3-Mercaptolactate:NAD+ oxidoreductase | NAD + 3-Mercaptolactate ⇌ H+ + NADH + Mercaptopyruvate | cytosol | 1.1.1.27 | NODE_7_263780_264658 | -
rxn02936_c0: 3-Phospho-D-erythronate hydro-lyase | 3-Phospho-D-erythronate ⇌ H2O + Phosphoenol-4-deoxy-3-tetrulosonate | cytosol | 4.2.1.11 | NODE_1_18609_17359 or NODE_3_80142_78928 | -
rxn15249_c0: ATP:alpha-D-glucose 6-phosphotransferase | ATP + ALPHA-D-GLUCOSE → H+ + ADP + 6-O-phosphonato-alpha-D-glucopyranose | cytosol | 2.7.1.1, 2.7.1.2 | NODE_3_403788_404696 | -
rxn15364_c0: alpha-D-Glucose 6-phosphate ketol-isomerase | 6-O-phosphonato-alpha-D-glucopyranose ⇌ 6-O-phosphonato-beta-D-fructofuranose | cytosol | 5.3.1.9 | NODE_2_126438_125131 | -